A3R16 (sirno/niche_expansion_data): Butanoate metabolism
Organism: an organism or community that the file does not name
3 reactions and 2 genes.
The model file names no subsystems; reactions are grouped by the subsystem or pathway that their identifiers have in BiGG, VMH, KEGG or MetaCyc, so a group may be only a fragment of its pathway.

reaction | equation | compartment | EC | gene rule | PMID
ACTD: Acetoin dehydrogenase | NAD+ + R Acetoin → H+ + NADH + Diacetyl | cytosol | 1.1.1.303 | SEED_fig_6666666_304718_peg_834 | -
ACTDa: Acetoin dehydrogenase | NADP+ + R Acetoin → H+ + NADPH + Diacetyl | cytosol | - | SEED_fig_6666666_304718_peg_834 | -
HCO3E: HCO3 equilibration reaction | CO2 + H2O ⇌ H+ + Bicarbonate | cytosol | 4.2.1.1 | SEED_fig_6666666_304718_peg_2079 (can also be spontaneous) | -